blankName (saracardoso/Metabolic_Models): Pyrimidine metabolism
Organism: Homo sapiens
73 reactions and 75 genes.

reaction | equation | compartment | EC | gene rule | PMID
MAR04030 | ADP + CTP <-> ATP + CDP | mitochondria | 2.7.4.6 | NME1-NME2 or NME3 or NME4 or NME5 or NME7 or NME6 or NME1 or NME2 | 132087
MAR04670 | ADP + dCTP -> ATP + dCDP | cytosol | 2.7.4.6 | NME1-NME2 or NME3 or NME4 or NME5 or NME7 or NME6 or NME1 or NME2 | 11768308, 2546816, 2832402 Closed in the default model.
MAR04512 | ADP + dCDP <-> ATP + dCMP | cytosol | 2.7.4.14 | CMPK1 | 10462544, 11912132
MAR04510 | dCMP + H2O -> deoxycytidine + Pi | cytosol | 3.1.3.5 | ACP3 or NT5C2 or NT5C1A or NT5C3A or NT5C or NT5E or NT5C3B or RBAK or NT5C1B or NT5M or NT5C1B-RDH14 | 11690631, 17405878, 6284244, 7999131 Closed in the default model.
MAR04513 | ATP + deoxycytidine -> ADP + dCMP + H+ | cytosol | 2.7.1.74 | DCK | 12036920, 1657002, 213049, 8399394, 9342341, 9593124
MAR04514 | deoxycytidine + H2O -> deoxyuridine + NH3 | cytosol | 3.5.4.14 | AICDA or CDA | - Closed in the default model.
MAR06623 | deoxyuridine + dGTP -> dGDP + dUMP + H+ | cytosol | 2.7.1.21 | TK1 | 11812127 Closed in the default model.
MAR04642 | dUMP + H2O -> deoxyuridine + Pi | cytosol | 3.1.3.- | NT5C or NT5M | -
MAR04644 | 5,10-methylene-THF + dUMP <-> dihydrofolate + dTMP | cytosol | 2.1.1.45 | TYMS | 15375535, 15992031, 34155, 3567221, 8621617
MAR04056 | dTMP + H2O -> Pi + thymidine | cytosol | 3.1.3.5, 3.1.3.35 | ACP3 or NT5C2 or NT5C1A or NT5C3A or NT5C or NT5E or NT5C3B or RBAK or NT5C1B or NT5M or NT5C1B-RDH14 | 14235544, 15262124, 15990964 Closed in the default model.
MAR04485 | 2-deoxy-D-ribose-1-phosphate + thymine <-> Pi + thymidine | cytosol | 2.4.2.1, 2.4.2.4 | TYMP or PNP | 15262124, 15990964
MAR04675 | ATP + dUDP -> ADP + dUTP | mitochondria | 2.7.4.6 | NME1-NME2 or NME3 or NME4 or NME5 or NME7 or NME6 or NME1 or NME2 | 132087 Closed in the default model.
MAR04643 | dUTP + H2O -> dUMP + H+ + PPi | mitochondria | 3.6.1.23, 3.6.1.19 | ITPA or DUT | 8631816 Closed in the default model.
MAR06621 | dUTP + H2O + oxidized thioredoxin <-> thioredoxin + UTP | mitochondria | 1.17.4.1 | (RRM2B and TXN2 and RRM1 and RRM2) or (RRM2B and TXN and RRM1 and RRM2) | 6997299, 8483833
Ribonucleoside-Diphosphate Reductase | thioredoxin + UTP <-> dUTP + H2O + oxidized thioredoxin | mitochondria | 1.17.4.1 | - | 6997299, 8483833
MAR06615 | dADP + dTTP -> dATP + dTDP | mitochondria | 2.7.4.6 | NME1-NME2 or NME3 or NME4 or NME5 or NME7 or NME6 or NME1 or NME2 | 3026468 Closed in the default model.
MAR06612 | dADP + dTDP <-> dATP + dTMP | mitochondria | 2.7.4.9 | DTYMK | 8024690
MAR04484 | dTMP + H2O -> Pi + thymidine | mitochondria | 3.1.3.5, 3.1.3.35 | ACP3 or NT5C2 or NT5C1A or NT5C3A or NT5C or NT5E or NT5C3B or RBAK or NT5C1B or NT5M or NT5C1B-RDH14 | 14235544, 15262124, 15990964 Closed in the default model.
DTMP Kinase in Mitochondria | ATP + dTMP -> ADP + dTDP | mitochondria | - | DTYMK | 17403938 Closed in the default model.
MAR06616 | dADP + dTTP -> dATP + dTDP | nucleus | 2.7.4.6 | NME1-NME2 or NME3 or NME4 or NME5 or NME7 or NME6 or NME1 or NME2 | 3026468 Closed in the default model.
MAR03793 | 2-methyl-3-oxopropanoate + alanine -> D-3-amino-isobutanoate + pyruvate | mitochondria | 2.6.1.40 | AGXT2 | 5773299 Closed in the default model.
MAR03931 | H+ + NADPH + oxidized thioredoxin -> NADP+ + thioredoxin | cytosol | 1.8.1.9 | TXNRD2 or TXNRD3 or TXNRD1 | 10462449, 11060283, 15110392
MAR04008 | ADP + UDP <-> ATP + UMP | cytosol | 2.7.4.14, 2.7.4.4 | CMPK1 | 10462544, 11912132, 132087, 7581800, 8867780
MAR03970 | H2O + UMP -> Pi + uridine | cytosol | 3.1.3.5 | NT5C2 or NT5C1A or NT5C3A or NT5C or NT5E or NT5C3B or NT5C1B or NT5M or NT5C1B-RDH14 | -
MAR03969 | ITP + uridine -> H+ + IDP + UMP | cytosol | 2.7.1.48 | UCK1 or UCK2 | - Closed in the default model.
MAR04579 | Pi + uridine -> ribose-1-phosphate + uracil | cytosol | 2.4.2.3 | UPP2 or UPP1 | 8339277 Closed in the default model.
MAR04343 | PRPP + uracil -> PPi + UMP | cytosol | 2.4.2.9 | UPRT | - Closed in the default model.
MAR05299 | ATP + uridine -> ADP + H+ + UMP | cytosol | 2.7.1.48 | UCK1 or UCK2 or UCKL1 | 11306702, 9923963 Closed in the default model.
MAR05352 | dUTP + uridine -> dUDP + H+ + UMP | cytosol | 2.7.1.48 | UCK1 or UCK2 or UCKL1 | 11306702, 11494055, 64250, 9923963 Closed in the default model.
MAR04673 | ADP + dUTP <-> ATP + dUDP | cytosol | 2.7.4.6 | NME1-NME2 or NME3 or NME4 or NME5 or NME7 or NME6 or NME1 or NME2 | 132087
MAR04034 | 2 ATP + glutamine + H2O + HCO3- -> 2 ADP + carbamoyl-phosphate + glutamate + 2 H+ + Pi | cytosol | 6.3.5.5 | CAD | 2472341, 29209, 8089153
MAR04050 | H+ + N-carbamoyl-L-aspartate + Pi <-> aspartate + carbamoyl-phosphate | cytosol | 2.1.3.2 | CAD | 13319326, 29209
MAR04036 | H+ + orotidine-5-phosphate -> CO2 + UMP | cytosol | 4.1.1.23 | UMPS | 856170, 8631878, 9042911
MAR04059 | H2O + UDP -> H+ + Pi + UMP | endoplasmic reticulum | 3.6.1.5, 3.6.1.6 | ENTPD2 or ENTPD1 or ENTPD3 or CANT1 or ENTPD5 or ENTPD8 or ENTPD4 or ENTPD6 | 10858452
MAR04060 | H2O + UDP -> H+ + Pi + UMP | extracellular | 3.6.1.5, 3.6.1.6 | ENTPD2 or ENTPD1 or ENTPD3 or CANT1 or ENTPD5 or ENTPD8 or ENTPD4 or ENTPD6 | 10858452 Closed in the default model.
MAR04127 | H2O + UDP-glucose -> glucose-1-phosphate + 2 H+ + UMP | cytosol | 3.6.1.8, 3.6.1.9, 3.6.1.45 | ENPP3 or NUDT14 or ENPP1 | 11579996, 11946484, 12429023, 12846830, 1315502, 2822037, 2848456, 3001038, 4403504, 7532398, 7860751, 8001561 Closed in the default model.
MAR04177 | CMP + H2O -> cytidine + Pi | cytosol | 3.1.3.5 | ACP3 or NT5C2 or NT5C1A or NT5C3A or NT5C or NT5E or NT5C3B or RBAK or NT5C1B or NT5M or NT5C1B-RDH14 | 7479738 Closed in the default model.
MAR04182 | cytidine + GTP -> CMP + GDP + H+ | cytosol | 2.7.1.- | FAM20B or FN3KRP or NOL9 or FN3K or FGGY | - Closed in the default model.
MAR04580 | cytidine + H2O -> NH3 + uridine | cytosol | 3.5.4.5 | AICDA or CDA or APOBEC4 | 17066440, 17560270, 17640070, 17672864, 18306229 Closed in the default model.
MAR04676 | cytidine + dUTP -> CMP + dUDP + H+ | cytosol | 2.7.1.48 | UCK1 or UCK2 or UCKL1 | 11306702, 9923963 Closed in the default model.
MAR04179 | CMP + H2O -> cytidine + Pi | extracellular | 3.1.3.5 | ACP3 or NT5C2 or NT5C1A or NT5C3A or NT5C or NT5E or NT5C3B or RBAK or NT5C1B or NT5M or NT5C1B-RDH14 | 7479738
MAR04192 | CTP + H2O -> CDP + H+ + Pi | extracellular | 3.6.1.5 | ENTPD1 or ENTPD3 or ENTPD8 | 15652174, 16752921, 17095758
MAR04183 | CDP + H2O -> CMP + H+ + Pi | extracellular | 3.6.1.5 | ENTPD1 or ENTPD3 or ENTPD8 | 15652174, 16752921, 17095758 Closed in the default model.
MAR04210 | H+ + PEP + UDP -> pyruvate + UTP | cytosol | 2.7.1.40 | PKM or PKLR | 1009117, 7154942
MAR06627 | dTDP + H+ + PEP <-> dTTP + pyruvate | cytosol | 2.7.1.40 | PKM or PKLR | 8967971, 10585400
MAR06614 | dADP + dTTP -> dATP + dTDP | cytosol | 2.7.4.6 | NME1-NME2 or NME3 or NME4 or NME5 or NME7 or NME6 or NME1 or NME2 | 3026468 Closed in the default model.
MAR04637 | ADP + dTDP -> ATP + dTMP | cytosol | 2.7.4.12, 2.7.4.9 | DTYMK | 8845311 Closed in the default model.
MAR04635 | ADP + dTTP -> ATP + dTDP | cytosol | 2.7.4.6 | NME1-NME2 or NME3 or NME4 or NME5 or NME7 or NME6 or NME1 or NME2 | 132087 Closed in the default model.
MAR04006 | ADP + UTP -> ATP + UDP | cytosol | 2.7.4.6 | NME1-NME2 or NME3 or NME4 or NME5 or NME7 or NME6 or NME1 or NME2 | 132087 Closed in the default model.
MAR04032 | ATP + NH3 + UTP -> ADP + CTP + H+ + Pi | cytosol | 6.3.4.2 | CTPS2 or CTPS1 | 10064135, 7695960, 8365402, 932036
MAR04028 | ADP + CTP -> ATP + CDP | cytosol | 2.7.4.6 | NME1-NME2 or NME3 or NME4 or NME5 or NME7 or NME6 or NME1 or NME2 | 132087 Closed in the default model.
MAR04194 | ATP + glutamine + H2O + UTP -> ADP + CTP + glutamate + 2 H+ + Pi | cytosol | 6.3.4.2 | CTPS2 or CTPS1 | 16820675, 932036 Closed in the default model.
MAR04211 | H2O + UTP -> H+ + PPi + UMP | extracellular | 3.6.1.19 | ITPA | 15652174, 16752921, 17095758
MAR04345 | 5,6-Dihydrouracil + NADP+ -> H+ + NADPH + uracil | cytosol | 1.3.1.2 | DPYD | 15450176, 8429016 Closed in the default model.
MAR04346 | 5,6-Dihydrouracil + H2O -> 3-ureidopropionate + H+ | cytosol | 3.5.2.2 | DPYSL2 or DPYSL3 or DPYS | 2827580 Closed in the default model.
MAR04470 | H+ + NADH + thymine -> dihydrothymine + NAD+ | cytosol | 1.3.1.2 | DPYD | 1260500, 8615641 Closed in the default model.
MAR04736 | dihydrothymine + H2O -> 3-ureidoisobutyrate + H+ | cytosol | 3.5.2.2 | DPYS | 17065093 Closed in the default model.
MAR04819 | 3-ureidoisobutyrate + H+ + H2O -> CO2 + D-3-amino-isobutanoate + NH3 | cytosol | 3.5.1.6 | UPB1 | 10542323, 3678231 Closed in the default model.
Beta-Ureidopropionase (D-3-Amino-Isobutanoate Forming) | 3-ureidoisobutyrate + 2 H+ + H2O -> CO2 + D-3-amino-isobutanoate + NH4+ | cytosol | 3.5.1.6 | UPB1 | 11508704, 5773299 Closed in the default model.
MAR04471 | H+ + NADH + thymine -> dihydrothymine + NAD+ | mitochondria | 1.3.1.2 | DPYD | 1260500, 8615641 Closed in the default model.
MAR04472 | H+ + NADPH + thymine -> dihydrothymine + NADP+ | cytosol | 1.3.1.2 | DPYD | 15450176 Closed in the default model.
MAR04577 | orotidine-5-phosphate + PPi <-> orotate + PRPP | cytosol | 2.4.2.10 | UMPS | 6338005
MAR04608 | (S)-dihydroorotate + H2O <-> H+ + N-carbamoyl-L-aspartate | cytosol | 3.5.2.3 | CAD | 2903106, 4831620
MAR04575 | (S)-dihydroorotate [cytosol] + ubiquinone [mitochondria] -> orotate [cytosol] + ubiquinol [mitochondria] | several | 1.3.5.2, 1.3.1.14 | DHODH | 184741, 199900, 216313, 2540819, 3733756, 6186531, 7196415, 8925840, 9179295 Closed in the default model.
MAR04672 | dCTP + H2O -> dUTP + NH3 | cytosol | 3.5.4.13 | - | - Closed in the default model.
DUTP Diphosphatase | dUTP + H2O -> dUMP + H+ + PPi | cytosol | - | - | - Closed in the default model.
MAR06622 | thioredoxin + UTP -> dUTP + H2O + oxidized thioredoxin | nucleus | 1.17.4.1 | (RRM2B and TXN2 and RRM1 and RRM2) or (RRM2B and TXN and RRM1 and RRM2) | 6997299, 8483833
MAR06624 | deoxyuridine + dGTP -> dGDP + dUMP + H+ | mitochondria | 2.7.1.21 | TK2 | 11812127 Closed in the default model.
MAR08072 | 2-deoxy-D-ribose-1-phosphate + H2O -> deoxyribose + Pi | cytosol | - | - | - Closed in the default model.
MAR08637 | cytosine + H2O -> NH3 + uracil | cytosol | - | - | -
2-Deoxyguanosine 5-Triphosphate Pyrophosphohydrolase | H2O + dGTP -> H+ + PPi + dGMP | extracellular | 3.6.1.19 | ITPA | 15652174, 16752921, 17095758 Closed in the default model.
DTTP Nucleotidohydrolase | H2O + dTTP -> H+ + Pi + dTDP | extracellular | 3.6.1.39 | ENTPD1 or ENTPD3 or ENTPD8 | 1320895, 6097526, 6297538 Closed in the default model.
DTDP Diphosphohydrolase | H2O + dTDP -> H+ + Pi + dTMP | extracellular | 3.6.1.5 | ENTPD1 or ENTPD3 or ENTPD8 | 15652174, 16752921, 17095758 Closed in the default model.

Genes: NME1-NME2, NME3, NME4, NME5, NME7, NME6, NME1, NME2, AGXT2, TXNRD2, TXNRD3, TXNRD1, UCK1, UCK2, NT5C2, NT5C1A, NT5C3A, NT5C, NT5E, NT5C3B, NT5C1B, NT5M, NT5C1B-RDH14, CMPK1, CTPS2, CTPS1, CAD, UMPS, ACP3, RBAK, ENTPD2, ENTPD1, ENTPD3, CANT1, ENTPD5, ENTPD8, ENTPD4, ENTPD6, ENPP3, NUDT14, ENPP1, FAM20B, FN3KRP, NOL9, FN3K, FGGY, PKM, PKLR, ITPA, UPRT, DPYD, DPYSL2, DPYSL3, DPYS, TYMP, PNP, DCK, AICDA, CDA, UPP2, UPP1, APOBEC4, DHODH, DTYMK, DUT, TYMS, UCKL1, UPB1, RRM2B, TXN2, RRM1, RRM2, TXN, TK1, TK2